Cardiolipin Biosynthesis CL(a-13:0/i-19:0/a-15:0/i-22:0) (SMP0047565, PW048471)

Organism: Homo sapiens
Category: Disease

Summary:
Cardiolipin (CL) is an important component of the inner mitochondrial membrane where it constitutes about 20% of the total lipid composition. It is essential for the optimal function of numerous enzymes that are involved in mitochondrial energy metabolism. (Wikipedia) Cardiolipin biosynthesis occurs mainly in the mitochondria, but there also exists an alternative synthesis route for CDP-diacylglycerol that takes place in the endoplasmic reticulum. This second route may supplement this pathway. All membrane-localized enzymes are coloured dark green in the image. First, dihydroxyacetone phosphate (or glycerone phosphate) from glycolysis is used by the cytosolic enzyme glycerol-3-phosphate dehydrogenase [NAD(+)] to synthesize sn-glycerol 3-phosphate. Second, the mitochondrial outer membrane enzyme glycerol-3-phosphate acyltransferase esterifies an acyl-group to the sn-1 position of sn-glycerol 3-phosphate to form 1-acyl-sn-glycerol 3-phosphate (lysophosphatidic acid or LPA). Third, the enzyme 1-acyl-sn-glycerol-3-phosphate acyltransferase converts LPA into phosphatidic acid (PA or 1,2-diacyl-sn-glycerol 3-phosphate) by esterifying an acyl-group to the sn-2 position of the glycerol backbone. PA is then transferred to the inner mitochondrial membrane to continue cardiolipin synthesis. Fourth, magnesium-dependent phosphatidate cytidylyltransferase catalyzes the conversion of PA into CDP-diacylglycerol. Fifth, CDP-diacylglycerol--glycerol-3-phosphate 3-phosphatidyltransferase synthesizes phosphatidylglycerophosphate (PGP). Sixth, phosphatidylglycerophosphatase and protein-tyrosine phosphatase dephosphorylates PGP to form phosphatidylglycerol (PG). Last, cardiolipin synthase catalyzes the synthesis of cardiolipin by transferring a phosphatidyl group from a second CDP-diacylglycerol to PG. It requires a divalent metal cation cofactor. Newly synthesized cardiolipins undergo remodeling, a process carried out by the enzyme tafazzin. A mutated tafazzin gene disrupts this post-synthetic remodeling and causes Barth syndrome (BTHS), an X-linked human disease (PMID: 16973164). BTHS patients seem to lack acyl specificity and consequently, many potential cardiolipin species can exist (PMID: 16226238).

Reactions and transport:
1. NADH + Dihydroxyacetone phosphate + Hydrogen Ion => NAD + Glycerol 3-phosphate; enzyme: Glycerol-3-phosphate dehydrogenase [NAD(+)], cytoplasmic (GPD1)
2. Anteisotridecanoyl-CoA + Glycerol 3-phosphate => Coenzyme A + LPA(a-13:0/0:0); enzyme: Glycerol-3-phosphate acyltransferase 1, mitochondrial (GPAM)
3. LPA(a-13:0/0:0) + Isononadecanoyl-CoA => Coenzyme A + PA(a-13:0/i-19:0); enzyme: 1-acyl-sn-glycerol-3-phosphate acyltransferase epsilon (AGPAT5)
4. Cytidine triphosphate + PA(a-13:0/i-19:0) => CDP-DG(a-13:0/i-19:0) + Pyrophosphate; enzyme: Phosphatidate cytidylyltransferase 2 (CDS2); EC 2.7.7.41
5. CDP-DG(a-13:0/i-19:0) + Glycerol 3-phosphate => Cytidine monophosphate + PGP(a-13:0/i-19:0); enzyme: CDP-diacylglycerol--glycerol-3-phosphate 3-phosphatidyltransferase, mitochondrial (PGS1); EC 2.7.8.5
6. Water + PGP(a-13:0/i-19:0) => PG(a-13:0/i-19:0) + Phosphate; enzyme: Phosphatidylglycerophosphatase and protein-tyrosine phosphatase 1 (PTPMT1)
7. PG(a-13:0/i-19:0) + CDP-DG(a-15:0/i-22:0) => Cytidine monophosphate + CL(a-13:0/i-19:0/a-15:0/i-22:0); enzyme: Cardiolipin synthase (CRLS1)

Linked pathways:
Glycolysis via Dihydroxyacetone phosphate

Proteins:
Phosphatidate cytidylyltransferase 2 (CDS2, O95674); Cardiolipin synthase (CRLS1, Q9UJA2); CDP-diacylglycerol--glycerol-3-phosphate 3-phosphatidyltransferase, mitochondrial (PGS1, Q32NB8); Glycerol-3-phosphate acyltransferase 1, mitochondrial (GPAM, Q9HCL2); Glycerol-3-phosphate dehydrogenase [NAD(+)], cytoplasmic (GPD1, P21695); Phosphatidylglycerophosphatase and protein-tyrosine phosphatase 1 (PTPMT1, Q8WUK0); 1-acyl-sn-glycerol-3-phosphate acyltransferase epsilon (AGPAT5, Q9NUQ2)

Metabolites:
Anteisotridecanoyl-CoA; CDP-DG(a-13:0/i-19:0); CDP-DG(a-15:0/i-22:0); CL(a-13:0/i-19:0/a-15:0/i-22:0); Coenzyme A; Cytidine monophosphate; Cytidine triphosphate; Dihydroxyacetone phosphate; Glycerol 3-phosphate; Hydrogen Ion; Isononadecanoyl-CoA; LPA(a-13:0/0:0); NAD; NADH; PA(a-13:0/i-19:0); PG(a-13:0/i-19:0); PGP(a-13:0/i-19:0); Phosphate; Pyrophosphate; Water

References:
PMID 16678169, PMID 21173190, PMID 22409430, PMID 18238778, PMID 16460752, PMID 24549054, PMID 7772607, PMID 14702039, PMID 17974005